One subsystem of Path2Models BMID000000141510, a genome-scale metabolic model of Yersinia pestis (strain Pestoides F): 17 reactions and 8 genes.
The model assigns no subsystems; reactions are grouped by the KEGG pathway of their KEGG reaction, so a group may be only a fragment of its pathway. Arrows are two-way because the pipeline did not curate directions.

1. Pyridoxamine-5'-phosphate:oxygen oxidoreductase (deaminating), EC 1.4.3.5
   H2O + pyridoxamine 5'-phosphate(1-) + dioxygen ⇌ NH4(+) + pyridoxal 5'-phosphate + hydrogen peroxide  (intracellular)
   Genes: YPDSF_0776

2. Pyridoxamine:oxygen oxidoreductase (deaminating), EC 1.4.3.5
   H2O + dioxygen + pyridoxaminium(1+) ⇌ NH4(+) + hydrogen peroxide + pyridoxal  (intracellular)
   Genes: YPDSF_0776

3. ATP:pyridoxal 5'-phosphotransferase, EC 2.7.1.35
   H(+) + pyridoxal 5'-phosphate + ADP ⇌ ATP + pyridoxal  (intracellular)
   Genes: YPDSF_0778

4. Pyridoxine:oxygen oxidoreductase (deaminating), EC 1.1.3.12, 1.4.3.5
   dioxygen + pyridoxine ⇌ hydrogen peroxide + pyridoxal  (intracellular)
   Genes: YPDSF_0776

5. Pyridoxine:NADP+ 4-oxidoreductase, EC 1.1.1.65
   H(+) + pyridoxal + NADPH ⇌ pyridoxine + NADP(+)  (intracellular)
   Genes: YPDSF_0776

6. ATP:pyridoxine 5'-phosphotransferase, EC 2.7.1.-, 2.7.1.35
   H(+) + pyridoxine 5'-phosphate(2-) + ADP ⇌ ATP + pyridoxine  (intracellular)
   Genes: YPDSF_0778

7. pyridoxine-5'-phosphate phosphohydrolase, EC 3.1.3.74
   H2O + pyridoxine 5'-phosphate(2-) ⇌ pyridoxine + phosphate  (intracellular)
   Genes: YPDSF_0778

8. pyridoxal-5'-phosphate phosphohydrolase, EC 3.1.3.74
   pyridoxal + phosphate ⇌ pyridoxal 5'-phosphate + H2O  (intracellular)
   Genes: YPDSF_0778

9. Pyridoxine 5-phosphate:oxygen oxidoreductase, EC 1.4.3.5
   dioxygen + pyridoxine 5'-phosphate(2-) ⇌ pyridoxal 5'-phosphate + hydrogen peroxide  (intracellular)
   Genes: YPDSF_0776

10. ATP:pyridoxal 5'-phosphotransferase, EC 2.7.1.35
   H(+) + pyridoxamine 5'-phosphate(1-) + ADP ⇌ ATP + pyridoxaminium(1+)  (intracellular)
   Genes: YPDSF_0778

11. pyridoxamine-5'-phosphate phosphohydrolase, EC 3.1.3.74
   H2O + pyridoxamine 5'-phosphate(1-) ⇌ pyridoxaminium(1+) + phosphate  (intracellular)
   Genes: YPDSF_0778

12. pyridoxine 5'-phosphate synthase, EC 2.6.99.2
   H(+) + 2 H2O + pyridoxine 5'-phosphate(2-) + phosphate ⇌ 3-ammonio-2-oxopropyl phosphate(1-) + 1-deoxy-D-xylulose 5-phosphate(2-)  (intracellular)
   Genes: YPDSF_1550

13. O-Phospho-4-hydroxy-L-threonine phospho-lyase (adding water), EC 4.2.3.1
   H2O + 4-(phosphonooxy)-L-threonine ⇌ 4-hydroxy-L-threonine + phosphate  (intracellular)
   Genes: YPDSF_3172

14. NAD-dependent threonine 4-phosphate dehydrogenase, EC 1.1.1.262
   2 H(+) + NADH(2-) + (2S)-2-amino-3-oxo-4-(phosphonatooxy)butanoate ⇌ 4-(phosphonooxy)-L-threonine + NAD(+)  (intracellular)
   Genes: YPDSF_3141

15. 4-phospho-D-erythronate:NAD+ 2-oxidoreductase, EC 1.1.1.290
   H(+) + NADH(2-) + (R)-3-hydroxy-2-oxo-4-(phosphonatoooxy)butanoate ⇌ 4-O-phosphonato-D-erythronate(3-) + NAD(+)  (intracellular)
   Genes: YPDSF_1997

16. D-erythrose 4-phosphate:NAD+ oxidoreductase, EC 1.2.1.72
   H2O + D-erythrose 4-phosphate(2-) + NAD(+) ⇌ 2 H(+) + NADH(2-) + 4-O-phosphonato-D-erythronate(3-)  (intracellular)
   Genes: YPDSF_0591

17. O-Phospho-4-hydroxy-L-threonine:2-oxoglutarate aminotransferase, EC 2.6.1.52
   2-oxoglutarate + 4-(phosphonooxy)-L-threonine ⇌ (R)-3-hydroxy-2-oxo-4-(phosphonatoooxy)butanoate + L-glutamate  (intracellular)
   Genes: YPDSF_2306

Genes: YPDSF_0776, YPDSF_0778, YPDSF_3172, YPDSF_3141, YPDSF_2306, YPDSF_1997, YPDSF_0591, YPDSF_1550

Subsystem: Vitamin B6 metabolism